Model Exported from COBRA Toolbox (emilpaulitz/PCM): Valine, leucine and isoleucine degradation
Organism: an organism or community that the file does not name
16 reactions and 54 genes.

1. L-Leucine:2-oxoglutarate aminotransferase, EC 2.6.1.42
   alpha-Ketoglutarate, 2-Oxoglutarate + L-Leucine <-> Glutamate + 4-Methyl-2-oxopentanoate  (chloroplast)
   Genes: LOC103707528

2. L-Valine:2-oxoglutarate aminotransferase, EC 2.6.1.42
   alpha-Ketoglutarate, 2-Oxoglutarate + L-Valine <-> Glutamate + 3-Methyl-2-oxobutanoate  (chloroplast)
   Genes: LOC103707528

3. L-Isoleucine:2-oxoglutarate aminotransferase, EC 2.6.1.42
   alpha-Ketoglutarate, 2-Oxoglutarate + H+, proton + L-Isoleucine <-> Glutamate + (S)-3-Methyl-2-oxopentanoic acid  (chloroplast)
   Genes: LOC103707528

4. rxn07434, EC 1.2.4.4
   ThPP, Thiamine pyrophosphate + (S)-3-Methyl-2-oxopentanoic acid -> CO2, carbon dioxide + 2-Methyl-1-hydroxybutyl-ThPP  (chloroplast)
   Genes: lcl_NC_052405.1_prot_XP_008808485.1_1015 or lcl_NC_052405.1_prot_XP_008808486.1_1016 or lcl_NC_052405.1_prot_XP_008808490.1_1017 or lcl_NC_052405.1_prot_XP_026665584.1_1008 or lcl_NC_052405.1_prot_XP_026665585.1_1009 or lcl_NC_052405.1_prot_XP_026665586.1_1010 or lcl_NC_052405.1_prot_XP_026665587.1_1011 or lcl_NC_052405.1_prot_XP_026665588.1_1012 or lcl_NC_052405.1_prot_XP_026665589.1_1013 or lcl_NC_052405.1_prot_XP_026665590.1_1014
   Note: Evidence and GPR from Uniprot or BRENDA

5. rxn07430, EC 1.2.4.4
   ThPP, Thiamine pyrophosphate + 3-Methyl-2-oxobutanoate -> CO2, carbon dioxide + 2-Methyl-1-hydroxypropyl-ThPP  (chloroplast)
   Genes: lcl_NC_052405.1_prot_XP_008808485.1_1015 or lcl_NC_052405.1_prot_XP_008808486.1_1016 or lcl_NC_052405.1_prot_XP_008808490.1_1017 or lcl_NC_052405.1_prot_XP_026665584.1_1008 or lcl_NC_052405.1_prot_XP_026665585.1_1009 or lcl_NC_052405.1_prot_XP_026665586.1_1010 or lcl_NC_052405.1_prot_XP_026665587.1_1011 or lcl_NC_052405.1_prot_XP_026665588.1_1012 or lcl_NC_052405.1_prot_XP_026665589.1_1013 or lcl_NC_052405.1_prot_XP_026665590.1_1014
   Note: Evidence and GPR from Uniprot or BRENDA

6. rxn07432, EC 1.2.4.4
   ThPP, Thiamine pyrophosphate + 4-Methyl-2-oxopentanoate -> CO2, carbon dioxide + 3-Methyl-1-hydroxybutyl-ThPP  (chloroplast)
   Genes: lcl_NC_052405.1_prot_XP_008808485.1_1015 or lcl_NC_052405.1_prot_XP_008808486.1_1016 or lcl_NC_052405.1_prot_XP_008808490.1_1017 or lcl_NC_052405.1_prot_XP_026665584.1_1008 or lcl_NC_052405.1_prot_XP_026665585.1_1009 or lcl_NC_052405.1_prot_XP_026665586.1_1010 or lcl_NC_052405.1_prot_XP_026665587.1_1011 or lcl_NC_052405.1_prot_XP_026665588.1_1012 or lcl_NC_052405.1_prot_XP_026665589.1_1013 or lcl_NC_052405.1_prot_XP_026665590.1_1014
   Note: Evidence and GPR from Uniprot or BRENDA

7. enzyme N6-(dihydrolipoyl)lysine:NAD+ oxidoreductase, EC 1.8.1.4
   Nicotinamide adenine dinucleotide + Enzyme N6-(dihydrolipoyl)lysine <-> Nicotinamide adenine dinucleotide - reduced + H+, proton + Enzyme N6-(lipoyl)lysine  (chloroplast)
   Genes: At1g11860 and (lcl_NC_052392.1_prot_XP_008812961.1_50 or lcl_NC_052403.1_prot_XP_008777330.1_1177) and At2g35370 and (lcl_NC_052395.1_prot_XP_008797766.2_61 or lcl_NC_052402.1_prot_XP_008808050.2_406)

8. acetyl-CoA:acetyl-CoA C-acetyltransferase, EC 2.3.1.16, 2.3.1.9
   2 [FA0705] CoA 2:0 [Acetyl coenzyme A] + 4 H+, proton <-> Coenzyme A + Acetoacetyl-CoA  (chloroplast)
   Genes: lcl_NC_052392.1_prot_XP_008811276.2_1209 or lcl_NC_052392.1_prot_XP_026666348.2_1210 or lcl_NC_052397.1_prot_XP_008782420.1_206 or lcl_NC_052397.1_prot_XP_008782421.1_207
   Note: Evidence and GPR from Uniprot or BRENDA

9. acetyl-CoA:acetoacetyl-CoA C-acetyltransferase (thioester-hydrolysing, carboxymethyl-forming), EC 2.3.3.10
   H2O, water + [FA0705] CoA 2:0 [Acetyl coenzyme A] + Acetoacetyl-CoA -> Coenzyme A + (S)-3-Hydroxy-3-methylglutaryl-CoA  (chloroplast)
   Genes: Potri.003G120300 or Potri.001G111700 or Potri.003G120400
   Note: Evidence and GPR from Uniprot or BRENDA

10. (S)-3-hydroxy-3-methylglutaryl-CoA hydro-lyase (trans-3-methylglutaconyl-CoA-forming), EC 4.2.1.18
   (S)-3-Hydroxy-3-methylglutaryl-CoA -> H2O, water + 3-Methylglutaconyl-CoA  (chloroplast)
   Genes: Potri.001G153300 or Potri.003G080800
   Note: Evidence and GPR from Uniprot or BRENDA

11. (S)-3-hydroxyisobutyryl-CoA hydro-lyase, EC 4.2.1.17
   H2O, water + 2-Methylprop-2-enoyl-CoA <-> (S)-3-Hydroxyisobutyryl-CoA  (chloroplast)
   Genes: Naga_100220g12 or Naga_100034g21 or Naga_100466g3 or Naga_100113g7 or Naga_100196g7 or Naga_100268g10 or Naga_100001g38 or Naga_100006g36 or Naga_100006g32
   Note: Evidence and GPR from Uniprot or BRENDA

12. (S)-3-hydroxyisobutyryl-CoA hydrolase, EC 3.1.2.4
   H2O, water + (S)-3-Hydroxyisobutyryl-CoA -> Coenzyme A + 4 H+, proton + (S)-3-Hydroxyisobutyrate  (chloroplast)
   Genes: Potri.006G264200 or Potri.010G170200 or Potri.006G277300 or Potri.018G018800 or Potri.T131000 or Potri.018G004100 or Potri.T151600 or Potri.002G057700 or Potri.001G156900 or Potri.018G004200 or Potri.006G264250 or Potri.014G057400 or Potri.014G179000 or Potri.006G155700
   Note: Evidence and GPR from Uniprot or BRENDA

13. (2S,3S)-3-hydroxy-2-methylbutanoyl-CoA hydro-liase, EC 4.2.1.17
   (2S,3S)-3-Hydroxy-2-methylbutanoyl-CoA <-> H2O, water + 2-Methylbut-2-enoyl-CoA  (chloroplast)
   Genes: Naga_100220g12 or Naga_100034g21 or Naga_100466g3 or Naga_100113g7 or Naga_100196g7 or Naga_100268g10 or Naga_100001g38 or Naga_100006g36 or Naga_100006g32
   Note: Evidence and GPR from Uniprot or BRENDA

14. (S)-3-hydroxy-3-methylglutaryl-CoA acetoacetate-lyase (acetyl-CoA-forming), EC 4.1.3.4
   (S)-3-Hydroxy-3-methylglutaryl-CoA -> [FA0705] CoA 2:0 [Acetyl coenzyme A] + 4 H+, proton + Acetoacetate  (chloroplast)
   Genes: Potri.001G274100 or Potri.009G068600 or Potri.006G036800 or Potri.016G035100
   Note: Evidence and GPR from Uniprot or BRENDA

15. acetyl-CoA:propanoyl-CoA 2-C-acetyltransferase;, EC 2.3.1.16, 2.3.1.9
   [FA0705] CoA 2:0 [Acetyl coenzyme A] + Propanoyl-CoA <-> Coenzyme A + 2-Methylacetoacetyl-CoA  (chloroplast)
   Note: Evidence and GPR from Uniprot or BRENDA

16. methylmalonyl-CoA epimerase, EC 5.1.99.1
   (R)-Methylmalonyl-CoA -> (S)-Methylmalonyl-CoA  (chloroplast)
   Genes: Potri.018G056200
   Note: Evidence and GPR from Uniprot or BRENDA

Genes: LOC103707528, At1g11860, lcl_NC_052392.1_prot_XP_008812961.1_50, lcl_NC_052403.1_prot_XP_008777330.1_1177, At2g35370, lcl_NC_052395.1_prot_XP_008797766.2_61, lcl_NC_052402.1_prot_XP_008808050.2_406, lcl_NC_052392.1_prot_XP_008811276.2_1209, lcl_NC_052392.1_prot_XP_026666348.2_1210, lcl_NC_052397.1_prot_XP_008782420.1_206, lcl_NC_052397.1_prot_XP_008782421.1_207, lcl_NC_052405.1_prot_XP_008808485.1_1015, lcl_NC_052405.1_prot_XP_008808486.1_1016, lcl_NC_052405.1_prot_XP_008808490.1_1017, lcl_NC_052405.1_prot_XP_026665584.1_1008, lcl_NC_052405.1_prot_XP_026665585.1_1009, lcl_NC_052405.1_prot_XP_026665586.1_1010, lcl_NC_052405.1_prot_XP_026665587.1_1011, lcl_NC_052405.1_prot_XP_026665588.1_1012, lcl_NC_052405.1_prot_XP_026665589.1_1013, lcl_NC_052405.1_prot_XP_026665590.1_1014, Naga_100220g12, Naga_100034g21, Naga_100466g3, Naga_100113g7, Naga_100196g7, Naga_100268g10, Naga_100001g38, Naga_100006g36, Naga_100006g32, Potri.001G153300, Potri.003G080800, Potri.001G274100, Potri.009G068600, Potri.006G036800, Potri.016G035100, Potri.018G056200, Potri.003G120300, Potri.001G111700, Potri.003G120400, Potri.006G264200, Potri.010G170200, Potri.006G277300, Potri.018G018800, Potri.T131000, Potri.018G004100, Potri.T151600, Potri.002G057700, Potri.001G156900, Potri.018G004200, Potri.006G264250, Potri.014G057400, Potri.014G179000, Potri.006G155700